One subsystem of lane122s000516_shovill (franciscozorrilla/soil_auxo), a genome-scale metabolic model of an organism or community that the file does not name: 13 reactions and 14 genes.
The model file names no subsystems; reactions are grouped by the subsystem or pathway that their identifiers have in BiGG, VMH, KEGG or MetaCyc, so a group may be only a fragment of its pathway.

- Cys Gly + H2O -> L-Cysteine + Glycine in the cytosol. Alanyl aminopeptidase (cys-gly) (EC 3.4.11.1, 3.4.11.2, 3.4.11.23, 3.4.13.-, 3.4.13.18), encoded by contig00002_120 or contig00002_296 or contig00005_215. Rhea 28783, 28784; KEGG R00899; MetaNetX MNXR95828.
- L-Cysteine + H2O -> Hydrogen sulfide + Ammonium + Pyruvate in the cytosol. Cysteine Desulfhydrase (EC 4.4.1.1, 4.4.1.28, 4.4.1.8), encoded by contig00002_482. Rhea 24931, 24932; KEGG R00782; MetaNetX MNXR96994.
- O-Acetyl-L-serine + Hydrogen sulfide -> Acetate + L-Cysteine + H+ in the cytosol. Cysteine synthase (EC 2.5.1.47, 2.5.1.65), encoded by contig00003_271. Rhea 14829, 14830; KEGG R00897; MetaNetX MNXR97007.
- L-Cysteine <-> L-Alanine + Sulfur in the cytosol. Cysteine desulfurase, encoded by contig00002_296. MetaNetX MNXR138195.
- O-Acetyl-L-serine + Hydrogen sulfide -> Acetate + L-Cysteine + H+ in the cytosol. Cysteine synthase (EC 2.5.1.47, 2.5.1.65), encoded by contig00015_44. Rhea 14829, 14830; KEGG R00897; MetaNetX MNXR97007.
- ATP + GTP + H2O + Sulfate -> Adenosine 5'-phosphosulfate + GDP + Phosphate + Diphosphate in the cytosol. Sulfate adenyltransferase (EC 2.7.7.4), encoded by contig00002_260 or contig00011_48. MetaNetX MNXR104241.
- Adenosine 5'-phosphosulfate + ATP -> ADP + H+ + 3'-Phosphoadenylyl sulfate in the cytosol. Adenylyl-sulfate kinase (EC 2.7.1.25), no gene assigned. Rhea 24152, 24153; KEGG R00509; MetaNetX MNXR95159.
- 3'-Phosphoadenylyl sulfate + Reduced thioredoxin -> 2 H+ + Adenosine 3',5'-bisphosphate + Sulfite + Oxidized thioredoxin in the cytosol. Phosphoadenylyl-sulfate reductase (thioredoxin) (EC 1.8.4.8), encoded by contig00002_396 or contig00005_166 or contig00005_175. KEGG R02021; MetaNetX MNXR102376.
- H2O + Adenosine 3',5'-bisphosphate -> AMP + Phosphate in the cytosol. 3',5'-bisphosphate nucleotidase (EC 3.1.3.7, 3.1.3.97), no gene assigned. Rhea 10040, 10041; KEGG R00188; MetaNetX MNXR96321.
- Acetyl-CoA + L-Serine <-> O-Acetyl-L-serine + Coenzyme A in the cytosol. Serine O-acetyltransferase (EC 2.3.1.30), encoded by contig00004_115 or contig00011_66. Rhea 24560, 24561; KEGG R00586; MetaNetX MNXR104275.
- O-Acetyl-L-serine + Reduced thioredoxin + Thiosulfate -> Acetate + L-Cysteine + H+ + Sulfite + Oxidized thioredoxin in the cytosol. Cysteine synthase  Thiosulfate (EC 2.5.1.47, 2.5.1.49, 4.2.99.8), encoded by contig00015_44. KEGG R04859; MetaNetX MNXR95636.
- O-Acetyl-L-serine + Thiosulfate -> Acetate + S-Sulfo-L-cysteine in the cytosol. O-acetyl-L-serine sulfhydrylase (EC 2.5.1.47), encoded by contig00007_203 or contig00015_44. Rhea 30891, 30892; KEGG R03132; MetaNetX MNXR95415.
- 2 Reduced glutathione + S-Sulfo-L-cysteine -> L-Cysteine + Oxidized glutathione + H+ + Sulfite in the cytosol. S-sulfo-L-cysteine sulfite lyase, no gene assigned. MetaNetX MNXR104299.

Subsystem: Cysteine Metabolism